Steroid degradation - Salmonella enterica subsp. enterica serovar Paratyphi B
KEGG pathway spq00984
Organism: Salmonella enterica subsp. enterica serovar Paratyphi B (Prokaryotes > Bacteria > Enterobacteria > Salmonella)
Projected from a reference pathway through KEGG orthologs, so not all of it need apply to this organism.
Class: Metabolism > Xenobiotics biodegradation and metabolism

Reactions:
  3-[(3aS,4S,5R,7aS)-5-Hydroxy-7a-methyl-1-oxooctahydro-1H-inden-4-yl]-3-oxopropanoyl-CoA => Acetyl-CoA + (3aS,4S,5R,7aS)-5-Hydroxy-7a-methyl-1-oxooctahydro-1H-indene-4-carboxyl-CoA. 3-[(3aS,4S,5R,7aS)-5-Hydroxy-7a-methyl-1-oxooctahydro-1H-inden-4-yl]-3-oxopropanoyl-CoA + CoA <=> (3aS,4S,5R,7aS)-5-Hydroxy-7a-methyl-1-oxooctahydro-1H-indene-4-carboxyl-CoA + Acetyl-CoA (R13479, EC 2.3.1.16). Catalysed by acetyl-CoA acyltransferase: SPAB_00578, SPAB_04938.
  9-Carboxy-6-methyl-3,7-dioxononanoyl-CoA => Acetyl-CoA + 7-Carboxy-4-methyl-5-oxoheptanoyl-CoA. 9-Carboxy-6-methyl-3,7-dioxononanoyl-CoA + CoA <=> 7-Carboxy-4-methyl-5-oxoheptanoyl-CoA + Acetyl-CoA (R13483, EC 2.3.1.16). Catalysed by acetyl-CoA acyltransferase: SPAB_00578, SPAB_04938.
  3,24-Dioxocholest-4-en-26-oyl-CoA => Propanoyl-CoA + 3-Oxochol-4-en-24-oyl-CoA. 3,24-Dioxocholest-4-en-26-oyl-CoA + CoA <=> 3-Oxochol-4-en-24-oyl-CoA + Propanoyl-CoA (R13467, EC 2.3.1.16). Catalysed by acetyl-CoA acyltransferase: SPAB_00578, SPAB_04938.
  3,22-Dioxochol-4-en-24-oyl-CoA => Acetyl-CoA + 3-Oxopregnene-20-carboxyl-CoA. 3,22-Dioxochol-4-en-24-oyl-CoA + CoA <=> 3-Oxopregnene-20-carboxyl-CoA + Acetyl-CoA (R13471, EC 2.3.1.16). Catalysed by acetyl-CoA acyltransferase: SPAB_00578, SPAB_04938.
